AGORA2 Salmonella enterica subsp enterica serovar Typhimurium str UK 1: Zeatin biosynthesis
Organism: Salmonella enterica subsp enterica serovar Typhimurium str UK 1
3 reactions and 3 genes.

1. 2-Isopentenyl-diphosphate:ATP delta2-isopentenyltransferase (2IPDPIPT)
   ATP + Dimethylallyl diphosphate + H+ ⇌ Isopentenyladenosine-5-triphosphate + Diphosphate  (cytosol)
   Genes: WP_000764711.1 or STMUK_RS16615

2. O-Acetyl-L-serine acetate-lyase (adding N6-substituted adenine) (ASAL)
   O-Acetyl-L-serine + trans-Zeatin ⇌ Acetate + H+ + Lupinate  (cytosol)
   Genes: WP_001109234.1

3. 2-Isopentenyl-diphosphate:ADP delta2-isopentenyltransferase (IPDPIPT)
   ADP + Dimethylallyl diphosphate + H+ ⇌ Isopnetenyladenosine-5-diphosphate + Diphosphate  (cytosol)
   Genes: STMUK_RS16615 or WP_000764711.1